Gut microbiome atlas model msp_0596: Butanoate metabolism
Organism: Clostridiales bacterium UBA4696 (metagenomic species pangenome msp_0596)
8 reactions.
The model file names no subsystems; reactions are grouped by the subsystem or pathway that their identifiers have in BiGG, VMH, KEGG or MetaCyc, so a group may be only a fragment of its pathway.

reaction | equation | compartment | EC | gene rule | PMID
Maleate cis-trans-isomerase | Maleate <-> Fumarate | cytosol | 5.2.1.1 | - | -
butyraldehyde:NAD+ oxidoreductase (CoA-acetylating) | NAD + CoA + Butanal -> NADH + H+ + Butyryl-CoA | cytosol | 1.2.1.10, 1.2.1.57 | - | -
4-Hydroxybutanoate:NAD+ oxidoreductase | NADH + H+ + 4-Oxobutanoate -> NAD + 4-Hydroxybutanoate | cytosol | 1.1.1.61 | - | -
acetyl-CoA: 4-hydroxybutanoate CoA transferase | Acetyl-CoA + 4-Hydroxybutanoate <-> Acetate + 4-Hydroxybutyryl-CoA | cytosol | 2.8.3.- | - | -
4-hydroxybutyryl-CoA dehydratase | 4-Hydroxybutyryl-CoA <-> H2O + 3-Butenoyl-CoA | cytosol | 4.2.1.120 | - | -
Vinylacetyl-CoA delta3-delta2-isomerase | 3-Butenoyl-CoA <-> Crotonyl-CoA | cytosol | 5.3.3.3 | - | -
(S,S)-Butane-2,3-diol:NAD+ oxidoreductase | NADH + H+ + ACTN -> NAD + (S,S)-2,3-Butanediol | cytosol | 1.1.1.76 | - | -
3-Butyn-1-al:NAD+ oxidoreductase | H2O + NAD + 3-Butyn-1-al -> NADH + 2 H+ + 3-Butynoate | cytosol | 1.2.1.3 | - | -